De Novo Triacylglycerol Biosynthesis TG(20:0/22:5(4Z,7Z,10Z,13Z,16Z)/18:3(9Z,12Z,15Z)) (SMP0019334, PW020209)

Organism: Homo sapiens
Category: Metabolite Pathway / Metabolic

Description
A triglyceride (TG, triacylglycerol, TAG, or triacylglyceride) is an ester derived from glycerol and three fatty acids. Triglycerides are the main constituents of body fat in humans and other animals, as well as vegetable fat. They are also present in the blood to enable the bidirectional transference of adipose fat and blood glucose from the liver, and are a major component of human skin oils. (Wikipedia) De novo biosynthesis of triglycerides is also known as the phosphatidic acid pathway, and it is mainly associated with the liver and adipose tissue. All membrane-localized enzymes are coloured dark green in the image. First, dihydroxyacetone phosphate (or glycerone phosphate) from glycolysis is used by the cytosolic enzyme glycerol-3-phosphate dehydrogenase [NAD(+)] to synthesize sn-glycerol 3-phosphate. Second, the mitochondrial outer membrane enzyme glycerol-3-phosphate acyltransferase esterifies an acyl-group to the sn-1 position of sn-glycerol 3-phosphate to form 1-acyl-sn-glycerol 3-phosphate (lysophosphatidic acid or LPA). The next three steps are localized to the endoplasmic reticulum membrane. The enzyme 1-acyl-sn-glycerol-3-phosphate acyltransferase converts LPA into phosphatidic acid (1,2-diacyl-sn-glycerol 3-phosphate) by esterifying an acyl-group to the sn-2 position of the glycerol backbone. Next, magnesium-dependent phosphatidate phosphatase catalyzes the conversion of phosphatidic acid into diacylglycerol. Last, the enzyme diacylglycerol O-acyltransferase synthesizes triacylglycerol from diacylglycerol and a fatty acyl-CoA.

Proteins
Glycerol-3-phosphate acyltransferase 1, mitochondrial (GPAM, Q9HCL2); Glycerol-3-phosphate dehydrogenase [NAD(+)], cytoplasmic (GPD1, P21695); 1-acyl-sn-glycerol-3-phosphate acyltransferase alpha (AGPAT1, Q99943); Diacylglycerol O-acyltransferase 1 (DGAT1, O75907); Phosphatidate phosphatase LPIN1 (LPIN1, Q14693)

Metabolites
Coenzyme A; DG(20:0/22:5(4Z,7Z,10Z,13Z,16Z)/0:0); Dihydroxyacetone phosphate; Eicosanoyl-CoA; Glycerol 3-phosphate; Hydrogen Ion; LPA(20:0/0:0); NAD; NADH; Osbondoyl-CoA; PA(20:0/22:5(4Z,7Z,10Z,13Z,16Z)); Phosphate; TG(20:0/22:5(4Z,7Z,10Z,13Z,16Z)/18:3(9Z,12Z,15Z)); Water; alpha-Linolenoyl-CoA

Steps
1. NADH + Dihydroxyacetone phosphate + Hydrogen Ion => NAD + Glycerol 3-phosphate; catalyst: Glycerol-3-phosphate dehydrogenase [NAD(+)], cytoplasmic (GPD1)
2. Eicosanoyl-CoA + Glycerol 3-phosphate => Coenzyme A + LPA(20:0/0:0); catalyst: Glycerol-3-phosphate acyltransferase 1, mitochondrial (GPAM)
3. LPA(20:0/0:0) + Osbondoyl-CoA => Coenzyme A + PA(20:0/22:5(4Z,7Z,10Z,13Z,16Z)); catalyst: 1-acyl-sn-glycerol-3-phosphate acyltransferase alpha (AGPAT1)
4. Water + PA(20:0/22:5(4Z,7Z,10Z,13Z,16Z)) => DG(20:0/22:5(4Z,7Z,10Z,13Z,16Z)/0:0) + Phosphate; catalyst: Phosphatidate phosphatase LPIN1 (LPIN1)
5. DG(20:0/22:5(4Z,7Z,10Z,13Z,16Z)/0:0) + alpha-Linolenoyl-CoA => Coenzyme A + TG(20:0/22:5(4Z,7Z,10Z,13Z,16Z)/18:3(9Z,12Z,15Z)); catalyst: Diacylglycerol O-acyltransferase 1 (DGAT1)

Linked pathways
Glycolysis via Dihydroxyacetone phosphate

References
PMID 18238778, PMID 21873652, PMID 16214399, PMID 8944226, PMID 24549054, PMID 7772607, PMID 14702039, PMID 17974005